Pathway: Cysteine and methionine metabolism - Acinetobacter sp. Ac-14
KEGG pathway acic00270
Organism: Acinetobacter sp. Ac-14 (Prokaryotes > Bacteria > other Gammaproteobacteria > Acinetobacter)
Derived from the reference map by orthology, which does not show that the pathway is active here.
Only part of this genome's gene assignments is listed here.
Class: Metabolism > Amino acid metabolism

Cysteine and methionine are sulfur-containing amino acids. Cysteine is synthesized from serine through different pathways in different organism groups. In bacteria and plants, cysteine is converted from serine (via acetylserine) by transfer of hydrogen sulfide. In animals, methionine-derived homocysteine is used as sulfur source and its condensation product with serine (cystathionine) is converted to cysteine. Cysteine is metabolized to pyruvate in multiple routes. Methionine is an essential amino acid, which animals cannot synthesize. In bacteria and plants, methionine is synthesized from aspartate. S-Adenosylmethionine (SAM), synthesized from methionine and ATP, is a methyl group donor in many important transfer reactions including DNA methylation for regulation of gene expression. SAM may also be used to regenerate methionine in the methionine salvage pathway.

Cysteine biosynthesis, serine => cysteine (module M00021, complete in this genome):
1) L-Serine <=> O-Acetyl-L-serine. L-Serine + Acetyl-CoA <=> O-Acetyl-L-serine + CoA (R00586, EC 2.3.1.30). Catalysed by serine O-acetyltransferase: cysE (IOD65_11585).
2) O-Acetyl-L-serine + Hydrogen sulfide => L-Cysteine. O-Acetyl-L-serine + Hydrogen sulfide <=> L-Cysteine + Acetate (R00897, EC 2.5.1.47). Catalysed by cysteine synthase: cysK (IOD65_18730).

Further reactions:
  5'-Methylthioadenosine => 5-Methylthio-D-ribose. 5'-Methylthioadenosine + H2O <=> Adenine + 5-Methylthio-D-ribose (R01401, EC 3.2.2.9). Catalysed by adenosylhomocysteine nucleosidase: IOD65_15770.
  4-Phospho-L-aspartate => L-Aspartate 4-semialdehyde. L-Aspartate 4-semialdehyde + Orthophosphate + NADP+ <=> 4-Phospho-L-aspartate + NADPH + H+ (R02291, EC 1.2.1.11). Catalysed by aspartate-semialdehyde dehydrogenase: asd (IOD65_17505).
  L-Homocysteine => L-Methionine. 5-Methyltetrahydrofolate + L-Homocysteine <=> Tetrahydrofolate + L-Methionine (R00946, EC 2.1.1.13). Catalysed by 5-methyltetrahydrofolate--homocysteine methyltransferase: metH (IOD65_14770).
  S-Adenosyl-L-homocysteine => S-Ribosyl-L-homocysteine. S-Adenosyl-L-homocysteine + H2O <=> S-Ribosyl-L-homocysteine + Adenine (R00194, EC 3.2.2.9). Catalysed by adenosylhomocysteine nucleosidase: IOD65_15770.
  3-Sulfino-L-alanine => 3-Sulfinylpyruvate. 3-Sulfino-L-alanine + 2-Oxoglutarate <=> 3-Sulfinylpyruvate + L-Glutamate (R02619, EC 2.6.1.1). Catalysed by aspartate aminotransferase: IOD65_06055.
  L-Cysteine <=> Mercaptopyruvate. L-Cysteine + 2-Oxoglutarate <=> Mercaptopyruvate + Glutamate (R00896, EC 2.6.1.1). Catalysed by aspartate aminotransferase: IOD65_06055.
  L-Cysteate <=> 3-Sulfopyruvate. L-Cysteate + 2-Oxoglutarate <=> 3-Sulfopyruvate + L-Glutamate (R02433, EC 2.6.1.1). Catalysed by aspartate aminotransferase: IOD65_06055.
  L-Cysteine <=> D-Cysteine (R00903, EC 5.1.1.10). Catalysed by amino-acid racemase: alr (IOD65_12275).
  O-Phospho-L-serine <=> 3-Phosphonooxypyruvate. O-Phospho-L-serine + 2-Oxoglutarate <=> 3-Phosphonooxypyruvate + L-Glutamate (R04173, EC 2.6.1.52). Catalysed by phosphoserine aminotransferase: serC (IOD65_05685).
  3-Phosphonooxypyruvate <=> 3-Phospho-D-glycerate. 3-Phospho-D-glycerate + NAD+ <=> 3-Phosphonooxypyruvate + NADH + H+ (R01513, EC 1.1.1.95). Catalysed by D-3-phosphoglycerate dehydrogenase / 2-oxoglutarate reductase: serA (IOD65_02710).
  O-Phospho-L-serine => L-Cysteine. O-Phospho-L-serine + Hydrogen sulfide <=> L-Cysteine + Orthophosphate (R07274, EC 2.5.1.47). Catalysed by cysteine synthase: cysK.
  O-Acetyl-L-serine => S-Sulfo-L-cysteine. O-Acetyl-L-serine + Thiosulfate <=> S-Sulfo-L-cysteine + Acetate (R03132, EC 2.5.1.144). Catalysed by S-sulfo-L-cysteine synthase (O-acetyl-L-serine-dependent): cysM (IOD65_16675).

Modules complete in this genome:
  Cysteine biosynthesis, serine => cysteine (M00021)
